One subsystem of GCA_900537995.1 (dienerlab/2026_strain_course), a genome-scale metabolic model of an organism or community that the file does not name: 6 reactions and 4 genes.

reaction | equation | compartment | EC | gene rule | PMID
D-mannose-6-phosphate aldose-ketose-isomerase | D-mannose-6-phosphate <=> D-fructose-6-phosphate | cytosol | 5.3.1.8 | LR027880_1_1073 | -
Cellobiose 2-epimerase | CELB <=> D-Glucosyl-D-mannose | cytosol | 5.1.3.11 | LR027880_1_1068 | -
Cellobiose 2-epimerase | alpha-Cellobiose <=> D-Glucosyl-D-mannose | cytosol | 5.1.3.11 | LR027880_1_1068 | -
Cellobiose 2-epimerase | beta-Cellobiose <=> D-Glucosyl-D-mannose | cytosol | 5.1.3.11 | LR027880_1_1068 | -
D-Mannose 6-phosphate 1,6-phosphomutase | D-mannose-6-phosphate <=> D-Mannose1-phosphate | cytosol | 5.4.2.8 | LR027880_1_1061 or LR027880_1_3388 | -
D-mannose-6-phosphate aldose-ketose-isomerase | D-mannose-6-phosphate <=> 6-O-phosphonato-beta-D-fructofuranose | cytosol | 5.3.1.8 | LR027880_1_1073 | -

Subsystem: beta-(1,4)-mannan degradation